Antarctobacter_heliothermus (AuReMe/HoloInteract): Reactions with no subsystem (part 3 of 3)
Organism: Antarctobacter heliothermus
408 reactions and 445 genes.

- MoO3-molybdopterin cofactor + CTP + H+ -> cytidylyl molybdenum cofactor (trioxo) + diphosphate in the cytosol. RXN-21564, encoded by BSI__Pflu_U_BE1__k141_151021_7.
- an N-carbamoyl-L-amino acid + H2O + 2 H+ -> an L-amino acid + ammonium + CO2 in the cytosol. L-N-carbamoylase, encoded by (BSI__Pflu_U_BE1__k141_58872_1) or (BSI__Pflu_U_BE1__k141_123161_7).
- (2Z,4Z)-2-chloro-3-hydroxyhexa-2,4-dienedioate <-> 5-chloromaleylacetate in the cytosol. RXN-18364, no gene assigned.
- a reduced flavodoxin + NADP+ <-> an oxidized flavodoxin + NADPH + H+ in the cytosol. Adrenodoxin reductase, encoded by (BSI__Pflu_U_BE1__k141_20908_7) or (BSI__Pflu_U_BE1__k141_151021_11).
- β-D-tagatopyranose <-> keto-D-tagatose in the cytosol. RXN-22723, no gene assigned.
- D-tagatofuranose <-> keto-D-tagatose in the cytosol. RXN-14810, no gene assigned.
- carbonic acid <-> hydrogencarbonate + H+ in the cytosol. RXN-18031, no gene assigned.
- hydrogencarbonate <-> carbonate + H+ in the cytosol. RXN-18032, no gene assigned.
- a ribonucleoside 2',3'-cyclic phosphate + H2O -> a ribonucleoside 3'-phosphate + H+ in the cytosol. 2',3 '-cyclic AMP phosphodiesterase, encoded by BSI__Pflu_U_BE1__k141_98588_2.
- a ribonucleoside 3'-phosphate + H2O -> a ribonucleoside + phosphate in the cytosol. 3'-mononucleotidase, encoded by BSI__Pflu_U_BE1__k141_98588_2.
- dihydrogen phosphate <-> phosphate + H+ in the cytosol. RXN-22388, no gene assigned.
- ammonia + H+ <-> ammonium in the cytosol. RXN-11811, no gene assigned.
- S-adenosyl-L-methionine <-> (R)-S-adenosyl-L-methionine in the cytosol. RXN-20459, no gene assigned.
- a tRNA precursor + H2O -> a tRNA + a nucleoside 5'-monophosphate in the cytosol. RNase D, encoded by (BSI__Pflu_U_BE1__k141_103270_5) or (BSI__Pflu_U_BE1__k141_85406_3).
- (R)-methylmalonate-semialdehyde <-> (S)-methylmalonate-semialdehyde in the cytosol. RXN-14056, no gene assigned.
- keto-L-sorbose <-> L-sorbopyranose in the cytosol. RXN-14811, no gene assigned.
- aldehydo-D-ribose <-> D-ribofuranose in the cytosol. RXN-14882, no gene assigned.
- hydroxyacetone + dioxygen + a reduced [NADPH-hemoprotein reductase] -> methylglyoxal + 2 H2O + an oxidized [NADPH-hemoprotein reductase] in the cytosol. RXN-17627, encoded by (BSI__Pflu_U_BE1__k141_151021_18) or (BSI__Pflu_U_BE1__k141_24544_1).
- methylglyoxal + a [protein]-L-cysteine -> an S-(1-hydroxy-2-oxopropyl)-[protein]-L-cysteine in the cytosol. RXN-17633, no gene assigned.
- an S-(1-hydroxy-2-oxopropyl)-[protein]-L-cysteine + H2O <-> a [protein]-L-cysteine + (R)-lactate + H+ in the cytosol. RXN-17634, encoded by BSI__Pflu_U_BE1__k141_3040_2.
- (R)-lactate + H+ <-> (R)-lactic acid in the cytosol. RXN-22604, no gene assigned.
- an Nω-(1-hydroxy-2-oxopropyl)-[protein]-L-arginine + H2O <-> a [protein]-L-arginine + (R)-lactate + H+ in the cytosol. RXN-17630, encoded by BSI__Pflu_U_BE1__k141_3040_2.
- 2 S-adenosyl-L-methionine + a [protein]-L-arginine -> 2 S-adenosyl-L-homocysteine + a [protein]-Nω,Nω-dimethyl-L-arginine + 2 H+ in the cytosol. RXN-17121, encoded by BSI__Pflu_U_BE1__k141_172289_35.
- methylglyoxal + a [protein]-L-arginine -> an Nω-(1-hydroxy-2-oxopropyl)-[protein]-L-arginine in the cytosol. RXN-17629, no gene assigned.
- an Nω-(1-hydroxy-2-oxopropyl)-[protein]-L-arginine -> a [protein]-L-lysine-N-2-(4,5-dihydro-4-methyl-1H-imidazol-4,5-diol) + H+ in the cytosol. RXN-17635, no gene assigned.
- a [protein]-L-lysine-N-2-(4,5-dihydro-4-methyl-1H-imidazol-4,5-diol) -> a [protein]-L-lysine-N-2-(4,5-dihydro-4-methyl-1H-imidazol-5-one) + H2O in the cytosol. RXN-17636, no gene assigned.
- an O6-methylguanine in DNA + a [protein]-L-cysteine -> a guanine in DNA + a [protein]-S-methyl-L-cysteine in the cytosol. 6-O-methylguanine-DNA methyltransferase, encoded by (BSI__Pflu_U_BE1__k141_13813_2) or (BSI__Pflu_U_BE1__k141_6271_5).
- an O4-methylthymine in DNA + a [protein]-L-cysteine <-> a thymine in DNA + a [protein]-S-methyl-L-cysteine in the cytosol. RXN-17824, encoded by (BSI__Pflu_U_BE1__k141_13813_2) or (BSI__Pflu_U_BE1__k141_6271_5).
- methylglyoxal + a [protein]-L-lysine -> an N6-(1-hydroxy-2-oxopropyl)-[protein]-L-lysine + H+ in the cytosol. RXN-17631, no gene assigned.
- an N6-(1-hydroxy-2-oxopropyl)-[protein]-L-lysine + H2O -> a [protein]-L-lysine + (R)-lactate in the cytosol. RXN-17632, encoded by BSI__Pflu_U_BE1__k141_3040_2.
- (S)-4-hydroxy-2-oxopentanoate -> (2Z)-2,4-dihydroxypent-2-enoate in the cytosol. RXN-13460, no gene assigned.
- acetyl-CoA + an N-terminal L-alanyl-[S18 protein of 30S ribosome] -> an N-terminal N-acetyl-L-alanyl-[S18 protein of 30S ribosome] + coenzyme A + H+ in the cytosol. acetyl-CoA:ribosomal-protein-L-alanine N-acetyltransferase, encoded by (BSI__Pflu_U_BE1__k141_18483_21) or (BSI__Pflu_U_BE1__k141_60525_1) or (BSI__Pflu_U_BE1__k141_161218_23) or (BSI__Pflu_U_BE1__k141_123161_14).
- NADPH -> 1,2-dihydro-β-NADP in the cytosol. RXN-16765, no gene assigned.
- carbamoyl phosphate -> cyanate + phosphate + H+ in the cytosol. RXN-17753, no gene assigned.
- hydrosulfide <-> S2- + H+ in the cytosol. RXN-22287, no gene assigned.
- (S)-lactate + H+ -> (S)-lactic acid in the cytosol. RXN-22605, no gene assigned.
- NADH + H2O <-> AMP + reduced β-nicotinamide D-ribonucleotide + 2 H+ in the cytosol. RXN0-4401, encoded by (BSI__Pflu_U_BE1__k141_38666_1) or (BSI__Pflu_U_BE1__k141_98588_1).
- hydrosulfide + H+ <-> hydrogen sulfide in the cytosol. RXN-22286, no gene assigned.
- an N-terminal L-alanyl-[S5 protein of 30S ribosome] + acetyl-CoA -> an N-terminal N-acetyl-L-alanyl-[S5 protein of 30S ribosome] + coenzyme A + H+ in the cytosol. RXN-18434, encoded by (BSI__Pflu_U_BE1__k141_18483_21) or (BSI__Pflu_U_BE1__k141_60525_1) or (BSI__Pflu_U_BE1__k141_161218_23) or (BSI__Pflu_U_BE1__k141_123161_14).
- a 6,7-dihydropteridine -> a 7,8-dihydropteridine in the cytosol. RXN-21230, no gene assigned.
- NADPH + 2 a quinone + H+ -> NADP+ + 2 a semiquinone in the cytosol. NADPH2:quinone reductase, encoded by (BSI__Pflu_U_BE1__k141_131196_3) or (BSI__Pflu_U_BE1__k141_147879_2) or (BSI__Pflu_U_BE1__k141_164511_1) or (BSI__Pflu_U_BE1__k141_34265_2) or (BSI__Pflu_U_BE1__k141_43791_1) or (BSI__Pflu_U_BE1__k141_131196_2) or (BSI__Pflu_U_BE1__k141_102043_10).
- (6R)-L-erythro-6,7-dihydrobiopterin -> L-erythro-7,8-dihydrobiopterin in the cytosol. RXN-21000, no gene assigned.
- 3-oxo-5,6-didehydrosuberyl-CoA semialdehyde -> 2-hydroxycyclohepta-1,4,6-triene-1-carboxyl-CoA + H2O in the cytosol. RXN-17752, no gene assigned.
- RNase E degradation substrate mRNA + H2O -> an mRNA fragment in the cytosol. RNase E, encoded by (BSI__Pflu_U_BE1__k141_94020_1) or (BSI__Pflu_U_BE1__k141_101885_5).
- RNase G degradation substrate mRNA + H2O -> 2 an mRNA fragment in the cytosol. RXN0-6523, encoded by (BSI__Pflu_U_BE1__k141_94020_1) or (BSI__Pflu_U_BE1__k141_101885_5).
- a 9S rRNA + 2 H2O -> a 5S rRNA + 2 an rRNA fragment in the cytosol. RXN0-6522, encoded by (BSI__Pflu_U_BE1__k141_94020_1) or (BSI__Pflu_U_BE1__k141_101885_5).
- RNase E mRNA processing substrate + H2O -> RNase E processing product mRNA + an mRNA fragment in the cytosol. RXN0-6521, encoded by (BSI__Pflu_U_BE1__k141_94020_1) or (BSI__Pflu_U_BE1__k141_101885_5).
- a [protein]-L-tyrosine phosphate + H2O -> phosphate + a [protein]-L-tyrosine in the cytosol. PPT-phosphatase, encoded by (BSI__Pflu_U_BE1__k141_62115_3) or (BSI__Pflu_U_BE1__k141_101885_11).
- a [protein]-L-tyrosine + 2 dioxygen -> topaquinone + hydrogen peroxide + H+ in the cytosol. RXN-16454, no gene assigned.
- a generic polynucleotide substrate + H2O -> a 3' phosphooligonucleotide RNA + a nucleoside 3'-monophosphate in the cytosol. Staphylococcus aureus nuclease, encoded by BSI__Pflu_U_BE1__k141_179354_6.
- uridine746 in 23S rRNA <-> a pseudouridine746 in 23S rRNA in the cytosol. 23S RNA PSI746 synthase, encoded by BSI__Pflu_U_BE1__k141_37559_2.
- a uridine32 in tRNA -> a pseudouridine32 in tRNA in the cytosol. Pus9p, encoded by BSI__Pflu_U_BE1__k141_37559_2.
- acetamide + H2O -> acetate + ammonium in the cytosol. Acetamide amidohydrolase, encoded by (BSI__Pflu_U_BE1__k141_160641_4) or (BSI__Pflu_U_BE1__k141_122047_4).
- an (S)-2-halocarboxylate + H2O -> a (2R)-2-hydroxyfatty acid + a halide anion + H+ in the cytosol. (R,S)-2-haloacid dehalogenase (configuration-inverting), encoded by BSI__Pflu_U_BE1__k141_95088_3.
- a monocarboxylic acid amide + H2O -> a monocarboxylate + ammonium in the cytosol. Acylamide amidohydrolase AmiE, encoded by (BSI__Pflu_U_BE1__k141_160641_4) or (BSI__Pflu_U_BE1__k141_122047_4).
- an N10-formyltetrahydrofolate + an L-methionyl-[initiator tRNAMet] <-> a tetrahydrofolate + an N-formyl-L-methionyl-[initiator tRNAmet] + H+ in the cytosol. 10-formyltetrahydrofolate:L-methionyl-tRNA N-formyltransferase, encoded by (BSI__Pflu_U_BE1__k141_172951_1) or (BSI__Pflu_U_BE1__k141_163485_20).
- pyrazinamide + H2O -> ammonium + pyrazine-2-carboxylate in the cytosol. PYRAZIN-RXN, encoded by (BSI__Pflu_U_BE1__k141_160641_4) or (BSI__Pflu_U_BE1__k141_122047_4).
- (Z)-2-methylureidoacrylate + H2O + H+ -> (Z)-2-methylaminoacrylate + CO2 + ammonium in the cytosol. (Z)-2-methylureidoacrylate peracid amidohydrolase, encoded by (BSI__Pflu_U_BE1__k141_36086_3) or (BSI__Pflu_U_BE1__k141_85918_6).
- a peptidyl-dipeptidase Dcp substrate + H2O -> a peptide + a dipeptide in the cytosol. dipeptidyl carboxypeptidase, encoded by BSI__Pflu_U_BE1__k141_150289_7.
- (Z)-3-ureidoacrylate + H2O + H+ -> (Z)-3-aminoacrylate + CO2 + ammonium in the cytosol. (Z)-3-ureidoacrylate peracid amidohydrolase, encoded by (BSI__Pflu_U_BE1__k141_36086_3) or (BSI__Pflu_U_BE1__k141_85918_6).
- H2O + repressor LexA -> cleaved repressor LexA in the cytosol. LexA repressor, encoded by (BSI__Pflu_U_BE1__k141_9429_13) or (BSI__Pflu_U_BE1__k141_36086_6).
- uridine955/2504/2580 in 23S rRNA -> a pseudouridine955/2504/2580 in 23S rRNA in the cytosol. 23S rRNA pseudouridine955/2504/2580 synthase, encoded by BSI__Pflu_U_BE1__k141_17830_4.
- a 1-acyl-2-arachidonoyl-phosphatidylcholine + H2O -> a 1-acyl-2-arachidonoyl-sn-glycerol 3-phosphate + choline + H+ in the cytosol. RXN-20531, encoded by BSI__Pflu_U_BE1__k141_36028_9.
- CTP + a 1-acyl-2-arachidonoyl-sn-glycerol 3-phosphate + H+ -> a CDP-1-acyl-2-arachidonoyl-glycerol + diphosphate in the cytosol. RXN-20524, encoded by BSI__Pflu_U_BE1__k141_123684_7.
- an electron-transfer quinone + choline -> an electron-transfer quinol + betaine aldehyde in the cytosol. RXN0-7230, encoded by (BSI__Pflu_U_BE1__k141_40051_2) or (BSI__Pflu_U_BE1__k141_194986_15) or (BSI__Pflu_U_BE1__k141_68281_1) or (BSI__Pflu_U_BE1__k141_142550_3) or (BSI__Pflu_U_BE1__k141_172289_63) or (BSI__Pflu_U_BE1__k141_59058_19) or (BSI__Pflu_U_BE1__k141_28490_1) or (BSI__Pflu_U_BE1__k141_94128_1).
- S-adenosyl-L-methionine + a guanine1207 in 16S rRNA -> S-adenosyl-L-homocysteine + an N2-methylguanine1207 in 16S rRNA + H+ in the cytosol. 16S rRNA (guanine1207-N2)-methyltransferase, encoded by BSI__Pflu_U_BE1__k141_177784_3.
- S-adenosyl-L-methionine + a 3-oxooctanoyl-[acp] <-> a soluble [acyl-carrier protein] + S-methyl-5'-thioadenosine + AAI-1 + H+ in the cytosol. Acyl-homoserine-lactone synthase, encoded by BSI__Pflu_U_BE1__k141_3564_2.
- S-adenosyl-L-methionine + a butanoyl-[acp] <-> a soluble [acyl-carrier protein] + S-methyl-5'-thioadenosine + PAI-1-2 + H+ in the cytosol. N-butyryl-L-homoserine lactone synthase, encoded by BSI__Pflu_U_BE1__k141_3564_2.
- S-adenosyl-L-methionine + a 3-oxododecanoyl-[acp] <-> a soluble [acyl-carrier protein] + S-methyl-5'-thioadenosine + PAI-1 + H+ in the cytosol. N-(3-oxo-dodecanoyl)-L-homoserine lactone synthase, encoded by BSI__Pflu_U_BE1__k141_3564_2.
- S-adenosyl-L-methionine + a (3R)-3-hydroxybutanoyl-[acp] <-> a soluble [acyl-carrier protein] + S-methyl-5'-thioadenosine + HAI-1 + H+ in the cytosol. Acyl-homoserine-lactone synthase, encoded by BSI__Pflu_U_BE1__k141_3564_2.
- S-adenosyl-L-methionine + a 3-oxohexanoyl-[acp] <-> a soluble [acyl-carrier protein] + S-methyl-5'-thioadenosine + VAI-1 + H+ in the cytosol. Acyl-homoserine-lactone synthase, encoded by BSI__Pflu_U_BE1__k141_3564_2.
- S-adenosyl-L-methionine + an octanoyl-[acp] <-> a soluble [acyl-carrier protein] + S-methyl-5'-thioadenosine + VAI-1-2 + H+ in the cytosol. Acyl-homoserine-lactone synthase, encoded by BSI__Pflu_U_BE1__k141_3564_2.
- uridine2457 in 23S rRNA -> a pseudouridine2457 in 23S rRNA in the cytosol. 23S rRNA pseudouridine2457 synthase, encoded by BSI__Pflu_U_BE1__k141_177784_7.
- H+ + an adenine34 in tRNA + H2O -> a hypoxanthine 34 in tRNAs + ammonium in the cytosol. ADAR1, encoded by BSI__Pflu_U_BE1__k141_177784_8.
- a 7,8-dihydro-8-oxoguanine in DNA + H2O -> 7,8-dihydro-8-oxoguanine + a 5'-phospho-[DNA] + a [DNA]-nucleotide-3'-phosphate + 4-oxo-2-pentenal + 2 H+ in the cytosol. RXN-18435, encoded by BSI__Pflu_U_BE1__k141_101470_4.
- a purine base lesion in DNA + H2O -> a [DNA]-nucleotide-3'-phosphate + a 5'-phospho-[DNA] + 4-oxo-2-pentenal + a modified nucleobase in the cytosol. RXN-21266, encoded by BSI__Pflu_U_BE1__k141_101470_4.
- an isoprenoid diphosphate + 4-Hydroxybenzoate -> a 4-hydroxy-3-polyprenylbenzoate + diphosphate in the cytosol. 4-hydroxybenzoate nonaprenyltransferase, encoded by BSI__Pflu_U_BE1__k141_150234_4.
- a ring-opened 7-methylguanine in DNA + H2O -> 2,6-diamino-4-hydroxy-5-(N-methyl)formamidopyrimidine + a 5'-phospho-[DNA] + a [DNA]-nucleotide-3'-phosphate + 4-oxo-2-pentenal + 2 H+ in the cytosol. 2,6-diamino-4-hydroxy-5(N-methyl)formamidopyrimidine-DNA glycosylase, encoded by BSI__Pflu_U_BE1__k141_101470_4.
- H+ + 5-fluorocytosine + H2O <-> 5-fluorouracil + ammonium in the cytosol. RXN-14129, encoded by (BSI__Pflu_U_BE1__k141_177784_8) or (BSI__Pflu_U_BE1__k141_90423_1) or (BSI__Pflu_U_BE1__k141_61510_6).
- GTP + AMP <-> GDP + ADP in the cytosol. nucleoside monophosphate kinase, encoded by (BSI__Pflu_U_BE1__k141_66312_4) or (BSI__Pflu_U_BE1__k141_156350_5) or (BSI__Pflu_U_BE1__k141_149818_2).
- uridine2605 in 23S rRNA -> a pseudouridine2605 in 23S rRNA in the cytosol. 23S rRNA pseudouridine2605 synthase, encoded by BSI__Pflu_U_BE1__k141_177784_9.
- DNA combined with exogenous DNA to form a recombinational junction + H2O -> resolution of recombinational junction formation of two intact strands in the cytosol. Hje endonuclease, encoded by BSI__Pflu_U_BE1__k141_121299_4.
- a D-threo-aldose + NAD+ <-> a (2S,3R)-aldono-1,5-lactone + NADH + H+ in the cytosol. (2S,3R)-aldose dehydrogenase, encoded by BSI__Pflu_U_BE1__k141_175922_3.
- a 23S rRNA uridine1911/1915/1917 -> a pseudouridine1911/1915/1917 in 23S rRNA in the cytosol. 23S rRNA pseudouridine1911/1915/1917 synthase, encoded by BSI__Pflu_U_BE1__k141_120377_5.
- S-adenosyl-L-methionine + cobalt-precorrin-2 -> S-adenosyl-L-homocysteine + cobalt-precorrin-3 in the cytosol. S-adenosyl-L-methionine:cobalt-factor-II C20-methyltransferase, encoded by BSI__Pflu_U_BE1__k141_147126_6.
- ATP + adenosylcobyrate + (R)-1-aminopropan-2-ol -> H+ + ADP + phosphate + adenosylcobinamide in the cytosol. CbiB, encoded by BSI__Pflu_U_BE1__k141_175630_9.
- a purine ribonucleoside 5'-triphosphate + adenosylcobinamide -> adenosyl-cobinamide phosphate + a purine ribonucleoside 5'-diphosphate + H+ in the cytosol. AdoCbi kinase/AdoCbi-phosphate guanylyltransferase, encoded by BSI__Pflu_U_BE1__k141_174461_3.
- 2-oxepin-2(3H)-ylideneacetyl-CoA + NADP+ + 2 H2O -> 3-oxo-5,6-didehydrosuberyl-CoA + NADPH + 2 H+ in the cytosol. RXN0-6511, encoded by BSI__Pflu_U_BE1__k141_1203_7.
- a protein + H2O -> 2 a peptide + 2 H+ in the cytosol. 3.4.21.92-RXN, encoded by (BSI__Pflu_U_BE1__k141_135202_3) or (BSI__Pflu_U_BE1__k141_101136_1).
- menaquinone-9 + carbon monoxide + H2O -> menaquinol-9 + CO2 in the cytosol. RXN-21452, encoded by (BSI__Pflu_U_BE1__k141_120062_2) or (BSI__Pflu_U_BE1__k141_26992_6) or (BSI__Pflu_U_BE1__k141_141001_5) or (BSI__Pflu_U_BE1__k141_156074_2) or (BSI__Pflu_U_BE1__k141_193089_1) or (BSI__Pflu_U_BE1__k141_156074_1) or (BSI__Pflu_U_BE1__k141_141001_6) or (BSI__Pflu_U_BE1__k141_193089_3).
- H2O + a protein -> 2 a peptide + 2 H+ in the cytosol. 3.4.21.92-RXN, encoded by (BSI__Pflu_U_BE1__k141_17830_1) or (BSI__Pflu_U_BE1__k141_101130_2).
- a [protein]-L-histidine + ATP -> a [protein]-N-phospho-L-histidine + ADP + H+ in the cytosol. 2.7.13.3-RXN, encoded by (BSI__Pflu_U_BE1__k141_156350_1) or (BSI__Pflu_U_BE1__k141_9838_4) or (BSI__Pflu_U_BE1__k141_100603_1) or (BSI__Pflu_U_BE1__k141_9992_1) or (BSI__Pflu_U_BE1__k141_1203_25) or (BSI__Pflu_U_BE1__k141_37743_1) or (BSI__Pflu_U_BE1__k141_120529_7) or (BSI__Pflu_U_BE1__k141_9249_19) or (BSI__Pflu_U_BE1__k141_111794_3) or (BSI__Pflu_U_BE1__k141_130978_2) or (BSI__Pflu_U_BE1__k141_32094_4) or (BSI__Pflu_U_BE1__k141_181203_3) or (BSI__Pflu_U_BE1__k141_39186_7) or (BSI__Pflu_U_BE1__k141_181203_1) or (BSI__Pflu_U_BE1__k141_104644_1) or (BSI__Pflu_U_BE1__k141_46361_1) or (BSI__Pflu_U_BE1__k141_37560_1) or (BSI__Pflu_U_BE1__k141_164511_3) or (BSI__Pflu_U_BE1__k141_151021_19).
- a penicillin + H2O -> 6-aminopenicillanate + a carboxylate in the cytosol. alpha-acylamino-beta-lactam acylhydrolase, encoded by BSI__Pflu_U_BE1__k141_3207_4.
- penicillin G + H2O -> 6-aminopenicillanate + phenylacetate in the cytosol. RXN-17099, encoded by BSI__Pflu_U_BE1__k141_3207_4.
- (indol-3-yl)pyruvate + coenzyme A + 2 an oxidized ferredoxin [iron-sulfur] cluster -> (indol-3 yl)acetyl-CoA + CO2 + 2 a reduced ferredoxin [iron-sulfur] cluster + H+ in the cytosol. 3-(indol-3-yl)pyruvate synthase (ferredoxin), encoded by (BSI__Pflu_U_BE1__k141_9705_8) or (BSI__Pflu_U_BE1__k141_29840_1) or (BSI__Pflu_U_BE1__k141_37729_2) or (BSI__Pflu_U_BE1__k141_174503_12) or (BSI__Pflu_U_BE1__k141_85918_19).
- an [RNA]-3'-ribonucleoside-2',3'-cyclophosphate + H2O -> an [RNA]-3'-ribunucleoside-2'-phosphate + H+ in the cytosol. RXN-15952, encoded by BSI__Pflu_U_BE1__k141_85702_4.
- S-adenosyl-L-methionine + uridine2552 in 23S rRNA -> a 2'-O-methyluridine2552 in 23S rRNA + S-adenosyl-L-homocysteine + H+ in the cytosol. 23S rRNA (uridine2552-2'-O)-methyltransferase, encoded by BSI__Pflu_U_BE1__k141_84718_6.
- a 5,10-methylenetetrahydrofolate + a uracil54 in tRNA + NAD(P)H + H+ -> a tetrahydrofolate + a 5-methyluracil54 in tRNA + NAD(P)+ in the cytosol. 5,10-methylenetetrahydrofolate:tRNA (uracil-5-)-methyl-transferase, encoded by BSI__Pflu_U_BE1__k141_142421_2.
- a quinone + NAD(P)H + H+ <-> a quinol + NAD(P)+ in the cytosol. RXN0-7386, encoded by (BSI__Pflu_U_BE1__k141_43791_5) or (BSI__Pflu_U_BE1__k141_128250_9).
- 2 a reduced [2Fe-2S] ferredoxin + NAD(P)+ + H+ <-> 2 an oxidized [2Fe-2S] ferredoxin + NAD(P)H in the cytosol. ferredoxin--NAD(P)+ reductase, encoded by BSI__Pflu_U_BE1__k141_15508_6.
- a protein with a disulfide bond + NAD(P)H + H+ -> a protein with reduced L-cysteine residues + NAD(P)+ in the cytosol. NAD(P)H2:protein-disulfide oxidoreductase, encoded by BSI__Pflu_U_BE1__k141_115745_8.
- D-glucopyranose 6-phosphate + NAD(P)+ -> 6-phospho D-glucono-1,5-lactone + NAD(P)H + H+ in the cytosol. RXN-14819, encoded by BSI__Pflu_U_BE1__k141_180003_3.
- NAD(P)H + (3R,5S)-3-hydroxy-1-pyrroline-5-carboxylate + 2 H+ -> trans-4-hydroxy-L-proline + NAD(P)+ in the cytosol. RXN66-546, encoded by (BSI__Pflu_U_BE1__k141_6422_7) or (BSI__Pflu_U_BE1__k141_22447_7).
- L-aspartate + H2O + NAD(P)+ -> oxaloacetate + ammonium + NAD(P)H + H+ in the cytosol. L-aspartate:NAD+ oxidoreductase (deaminating), encoded by BSI__Pflu_U_BE1__k141_3564_4.
- 2 an oxidized [2Fe-2S] ferredoxin + NADH -> 2 a reduced [2Fe-2S] ferredoxin + NAD+ + H+ in the cytosol. NAD+-ferredoxin reductase, encoded by BSI__Pflu_U_BE1__k141_108349_2.
- 2 S-adenosyl-L-methionine + adenine2503 in 23S rRNA + 2 a reduced [2Fe-2S] ferredoxin -> S-adenosyl-L-homocysteine + L-methionine + 5'-deoxyadenosine + a 2-methyladenine2503 in 23S rRNA + 2 an oxidized [2Fe-2S] ferredoxin in the cytosol. 23S rRNA (adenine2503-C2)-methyltransferase, encoded by BSI__Pflu_U_BE1__k141_133333_3.
- D-allose + ATP + H2O -> D-allose + ADP + phosphate + H+ in the cytosol. D-Allose ABC transport, encoded by (BSI__Pflu_U_BE1__k141_164522_5) or (BSI__Pflu_U_BE1__k141_59058_13) or (BSI__Pflu_U_BE1__k141_117104_3) or (BSI__Pflu_U_BE1__k141_130363_2) or (BSI__Pflu_U_BE1__k141_29316_2) or (BSI__Pflu_U_BE1__k141_45299_6) or (BSI__Pflu_U_BE1__k141_81103_3) or (BSI__Pflu_U_BE1__k141_123161_17) or (BSI__Pflu_U_BE1__k141_167594_15) or (BSI__Pflu_U_BE1__k141_151647_7).
- D-Galf + ATP + H2O -> D-Galf + ADP + phosphate + H+ in the cytosol. D-galactofuranose ABC transporter, encoded by (BSI__Pflu_U_BE1__k141_164522_5) or (BSI__Pflu_U_BE1__k141_59058_13) or (BSI__Pflu_U_BE1__k141_117104_3) or (BSI__Pflu_U_BE1__k141_130363_2) or (BSI__Pflu_U_BE1__k141_29316_2) or (BSI__Pflu_U_BE1__k141_45299_6) or (BSI__Pflu_U_BE1__k141_81103_3) or (BSI__Pflu_U_BE1__k141_123161_17) or (BSI__Pflu_U_BE1__k141_167594_15) or (BSI__Pflu_U_BE1__k141_151647_7).
- ATP + a [protein]-(L-serine/L-threonine) -> ADP + a [protein] (L-serine/L-threonine) phosphate + H+ in the cytosol. 2.7.11.13-RXN, encoded by BSI__Pflu_U_BE1__k141_14083_5.
- a [protein] (L-serine/L-threonine) phosphate + H2O -> a [protein]-(L-serine/L-threonine) + phosphate in the cytosol. 3-hydroxy 3-methylglutaryl coenzymeA reductase phosphatase, encoded by (BSI__Pflu_U_BE1__k141_285_3) or (BSI__Pflu_U_BE1__k141_112759_4) or (BSI__Pflu_U_BE1__k141_9705_2).
- 2 S-adenosyl-L-methionine + N6-(3-methylbut-2-en-1-yl)-adenosine37 in tRNA + a sulfurated + a reduced two electron carrier -> 2-(methylsulfanyl)-N6-prenyladenosine37 in tRNA + S-adenosyl-L-homocysteine + an unsulfurated + 5'-deoxyadenosine + L-methionine + an oxidized electron carrier + 2 H+ in the cytosol. RXN0-5063, encoded by BSI__Pflu_U_BE1__k141_26230_90.
- D-arginine + H2O + an oxidized electron carrier -> 5-guanidino-2-oxopentanoate + ammonium + a reduced two electron carrier in the cytosol. D-arginine dehydrogenase, encoded by BSI__Pflu_U_BE1__k141_66178_9.
- 2 S-adenosyl-L-methionine + a [ribosomal protein S12] L-aspartate89 + a sulfurated + a reduced two electron carrier -> a [ribosomal protein S12]-3-methylsulfanyl-L-aspartate89 + S-adenosyl-L-homocysteine + an unsulfurated + L-methionine + 5'-deoxyadenosine + an oxidized electron carrier + 2 H+ in the cytosol. RXN0-6366, encoded by BSI__Pflu_U_BE1__k141_23256_2.
- isoquinoline + an oxidized electron carrier + H2O -> isoquinolin-2(1H)-one + a reduced two electron carrier in the cytosol. isoquinoline 1-oxidoreductase, encoded by (BSI__Pflu_U_BE1__k141_195097_3) or (BSI__Pflu_U_BE1__k141_195097_4).
- a reduced two electron carrier + hydrogen peroxide <-> an oxidized electron carrier + 2 H2O in the cytosol. catalase-peroxidase, encoded by (BSI__Pflu_U_BE1__k141_162550_8) or (BSI__Pflu_U_BE1__k141_191543_1).
- L-cysteine + a carboxy-adenylated-[ThiS sulfur-carrier protein] + a reduced two electron carrier -> L-alanine + a thiocarboxylated-[ThiS sulfur-carrier protein] + AMP + an oxidized electron carrier + 2 H+ in the cytosol. RXN-20037, encoded by BSI__Pflu_U_BE1__k141_143649_2.
- 2 S-adenosyl-L-methionine + an N6-L-threonylcarbamoyladenine37 in tRNA + a sulfurated + a reduced two electron carrier -> a 2-methylsulfanyl-N6-L-threonylcarbamoyladenine37 in tRNA + S-adenosyl-L-homocysteine + an unsulfurated + 5'-deoxyadenosine + L-methionine + an oxidized electron carrier + 2 H+ in the cytosol. RXN-14531, encoded by (BSI__Pflu_U_BE1__k141_175922_5) or (BSI__Pflu_U_BE1__k141_37862_1).
- a uridine34 in tRNA + a [protein]-S-sulfanyl-L-cysteine + ATP + a reduced two electron carrier -> a 2-thiouridine34 in tRNA + a [protein]-L-cysteine + AMP + diphosphate + an oxidized electron carrier + H+ in the cytosol. RXN-16820, encoded by BSI__Pflu_U_BE1__k141_33934_6.
- a (1→4)-α-D-glucan -> starch in the cytosol. (1->4)-alpha-D-glucan:(1->4)-alpha-D-glucan 6-alpha-D-[(1->4)-alpha-D-glucano]-transferase, encoded by BSI__Pflu_U_BE1__k141_114331_6.
- a peptidoglycan + a lipid II -> a peptidoglycan + di-trans,octa-cis-undecaprenyl diphosphate in the cytosol. RXN-14712, encoded by (BSI__Pflu_U_BE1__k141_135201_10) or (BSI__Pflu_U_BE1__k141_62904_4) or (BSI__Pflu_U_BE1__k141_167415_5) or (BSI__Pflu_U_BE1__k141_184170_4) or (BSI__Pflu_U_BE1__k141_163238_6).
- a peptidoglycan + H2O -> a peptidoglycan with N-acetyl-β-D-glucosamine at the reducing end + a peptidoglycan with N-acetylmuramoyl-pentapeptide at the non-reducing end in the cytosol. RXN-22591, encoded by BSI__Pflu_U_BE1__k141_63338_9.
- sucrose + a (1→4)-α-D-glucan <-> D-fructofuranose + a (1→4)-α-D-glucan in the cytosol. AMYLOSUCRASE-RXN, encoded by BSI__Pflu_U_BE1__k141_132978_1.
- a [DNA]-3'-hydroxyl + H2O -> a [DNA]-3'-hydroxyl + a 2'-deoxyribonucleoside 5'-monophosphate in the cytosol. 3.1.11.2-RXN, encoded by (BSI__Pflu_U_BE1__k141_61608_3) or (BSI__Pflu_U_BE1__k141_194012_2).
- poly-[(R)-3-hydroxybutanoate] + H2O -> poly-[(R)-3-hydroxybutanoate] + (R)-3-hydroxybutanoate in the cytosol. PHB depolymerase, encoded by BSI__Pflu_U_BE1__k141_161218_2.
- a reduced thioredoxin + hydrogen peroxide -> an oxidized thioredoxin + 2 H2O in the cytosol. peroxiredoxin, encoded by (BSI__Pflu_U_BE1__k141_194012_4) or (BSI__Pflu_U_BE1__k141_112419_3).
- a [protein]-L-methionine + an oxidized thioredoxin + H2O <-> a protein-L-methionine-(S)-S-oxide + a reduced thioredoxin in the cytosol. MsrA, encoded by (BSI__Pflu_U_BE1__k141_156726_3) or (BSI__Pflu_U_BE1__k141_155441_6).
- a reduced thioredoxin + an organic hydroperoxide -> an oxidized thioredoxin + H2O + an alcohol in the cytosol. peroxiredoxin, encoded by (BSI__Pflu_U_BE1__k141_194012_4) or (BSI__Pflu_U_BE1__k141_112419_3).
- a reduced thioredoxin + an organic hydroperoxide -> an oxidized thioredoxin + H2O + an alcohol in the cytosol. peroxiredoxin, encoded by (BSI__Pflu_U_BE1__k141_194012_4) or (BSI__Pflu_U_BE1__k141_112419_3).
- a reduced thioredoxin + hydrogen peroxide -> an oxidized thioredoxin + 2 H2O in the cytosol. thioredoxin peroxidase, encoded by (BSI__Pflu_U_BE1__k141_194012_4) or (BSI__Pflu_U_BE1__k141_112419_3).
- a protein-L-methionine-(R)-S-oxide + a reduced thioredoxin -> a [protein]-L-methionine + an oxidized thioredoxin + H2O in the cytosol. MsrB, encoded by (BSI__Pflu_U_BE1__k141_151464_18) or (BSI__Pflu_U_BE1__k141_155441_5).
- hydrogen peroxide + 2 a reduced c-type cytochrome + 2 H+ -> 2 H2O + 2 an oxidized c-type cytochrome in the cytosol. apocytochrome c peroxidase, encoded by (BSI__Pflu_U_BE1__k141_117088_2) or (BSI__Pflu_U_BE1__k141_108349_3) or (BSI__Pflu_U_BE1__k141_42048_2).
- L-ascorbate + 2 an oxidized c-type cytochrome -> dehydroascorbate + 2 a reduced c-type cytochrome + 2 H+ in the cytosol. RXN-12876, no gene assigned.